Alanine, aspartate and glutamate metabolism in an organism or community that the file does not name
Subsystem of 2014_08_27_model (marichards/methanococcus), a genome-scale metabolic model of an organism or community that the file does not name. It holds 10 reactions and 15 genes.
The model file names no subsystems; reactions are grouped by the subsystem or pathway that their identifiers have in BiGG, VMH, KEGG or MetaCyc, so a group may be only a fragment of its pathway.

- ATP + L-Aspartate + Citrulline ⇌ L-Argininosuccinate + PPi + AMP in the cytosol. L-Citrulline:L-aspartate ligase (AMP-forming) (EC 6.3.4.5), encoded by mmp0073.
- L-Argininosuccinate ⇌ Fumarate + L-Arginine in the cytosol. N-(L-Argininosuccinate) arginie-lyase (EC 4.3.2.1), encoded by mmp0013.
- H2O + L-Alanine + NAD ⇌ H + NADH + NH3 + Pyruvate in the cytosol. L-Alanine:NAD+ oxidoreductase (deaminating) (EC 1.4.1.1), encoded by mmp1513.
- ATP + L-Aspartate + NH3 → PPi + AMP + L-Asparagine in the cytosol. L-Aspartate:ammonia ligase (AMP-forming) (EC 6.3.1.1, 6.3.5.4), encoded by mmp0918.
- ATP + NH3 + L-Glutamate → H + Phosphate + ADP + L-Glutamine in the cytosol. L-Glutamate:ammonia ligase (ADP-forming) (EC 6.3.1.2), encoded by mmp1206.
- D-fructose-6-phosphate + L-Glutamine ⇌ L-Glutamate + D-Glucosamine_phosphate in the cytosol. L-Glutamine:D-fructose-6-phosphate aminotransferase (hexose (EC 2.6.1.16), encoded by mmp1680.
- L-Aspartate + 2-Oxoglutarate ⇌ Oxaloacetate + L-Glutamate in the cytosol. L-Aspartate:2-oxoglutarate aminotransferase (EC 2.6.1.1), encoded by mmp1396 or mmp1216 or mmp1072 or mmp0391 or mmp1527.
- NADP + 2 L-Glutamate ⇌ H + NADPH + L-Glutamine + 2-Oxoglutarate in the cytosol. L-Glutamate:NADP+ oxidoreductase (transaminating) (EC 1.4.1.13), encoded by mmp0496 or mmp0082 or mmp0081 or mmp0080.
- H + NADPH + NH3 + 2-Oxoglutarate ⇌ H2O + NADP + L-Glutamate in the cytosol. L-Glutamate:NADP+ oxidoreductase (deaminating) (EC 1.4.1.3, 1.4.1.4), encoded by mmp0080 or mmp0081 or mmp0082 or mmp0496.
- H2O + ATP + L-Aspartate + L-Glutamine → PPi + L-Glutamate + AMP + L-Asparagine in the cytosol. L-aspartate:L-glutamine amido-ligase (AMP-forming) (EC 6.3.5.4), encoded by mmp0918.